A KEGG organism pathway
Organism: Candidatus Hodgkinia cicadicola TETUND2 (Prokaryotes > Bacteria > Alphaproteobacteria > Hodgkinia)
Derived from the reference map by orthology, which does not show that the pathway is active here.

[Genes]
* petA (HCTETUND2_109): Ubiquinol-cytochrome c reductase iron-sulfur subunit [K00411; EC 7.1.1.8]
* fbcH (HCTETUND2_110): Cytochrome b [K00412]
* petC (HCTETUND2_111): Cytochrome c1 precursor [K00413]
* ctaDII (HCTETUND2_118): Cytochrome c oxidase subunit 1-beta [K02274; EC 7.1.1.9]
* ctaC (HCTETUND2_119): Cytochrome c oxidase subunit 2 precursor [K02275; EC 7.1.1.9]
* ctaG (HCTETUND2_117): Cytochrome c oxidase assembly protein CtaG [K02258]
* cycM (HCTETUND2_060): Cytochrome c2 precursor [K08738]

Name of this pathway: Oxidative phosphorylation - Candidatus Hodgkinia cicadicola TETUND2
KEGG pathway hcd00190
Class: Metabolism > Energy metabolism

[Modules complete in this genome]
* Cytochrome bc1 complex respiratory unit (M00151)
